One subsystem of Path2Models BMID000000141827, a genome-scale metabolic model of Hydrogenobaculum sp. 3684: 2 reactions and 2 genes.
The model assigns no subsystems; reactions are grouped by the KEGG pathway of their KEGG reaction, so a group may be only a fragment of its pathway. Arrows are two-way because the pipeline did not curate directions.

1. alanine racemase, EC 5.1.1.1
   L-alanine <=> D-alanine  (intracellular)
   Genes: hyd:Hyd3684_0998
   Evidence: PMID 9847135

2. D-alanine:D-alanine ligase (ADP-forming), EC 6.3.2.4
   ATP(3-) + 2 D-alanine <=> adenosine 5'-(trihydrogen diphosphate) + phosphate + D-alanyl-D-alanine + protium(1+)  (intracellular)
   Genes: hyd:Hyd3684_0142
   Evidence: PMID 9847135

Subsystem: D-Alanine metabolism